Metabolic pathways - Nocardioides panacisoli (part 7 of 7)
KEGG pathway npc01100
Organism: Nocardioides panacisoli (Prokaryotes > Bacteria > Actinomycetota > Nocardioides)
Genes are placed on KEGG's reference pathway by orthology. The organism may not use every step.

Further reactions
- L-Metanephrine <=> 3-Methoxy-4-hydroxyphenylglycolaldehyde. L-Metanephrine + H2O + Oxygen <=> 3-Methoxy-4-hydroxyphenylglycolaldehyde + Hydrogen peroxide + Methylamine (R04894, EC 1.4.3.4). Catalysed by monoamine oxidase: KUV85_13040, KUV85_14425, KUV85_14480, KUV85_14485.
- 3,4-Dihydroxymandelaldehyde <=> 3,4-Dihydroxyphenylethyleneglycol. 3,4-Dihydroxyphenylethyleneglycol + NAD+ <=> 3,4-Dihydroxymandelaldehyde + NADH + H+ (R04880, EC 1.1.1.1). Catalysed by alcohol dehydrogenase, propanol-preferring: KUV85_14805.
- L-Normetanephrine <=> 3-Methoxy-4-hydroxyphenylglycolaldehyde. L-Normetanephrine + H2O + Oxygen <=> 3-Methoxy-4-hydroxyphenylglycolaldehyde + Ammonia + Hydrogen peroxide (R04893, EC 1.4.3.4). Catalysed by monoamine oxidase: KUV85_13040, KUV85_14425, KUV85_14480, KUV85_14485.
- Creatinine <=> N-Methylhydantoin. Creatinine + H2O <=> N-Methylhydantoin + Ammonia (R02922, EC 3.5.4.21). Catalysed by cytosine/creatinine deaminase: KUV85_11165.
- N-Methylhydantoin <=> N-Carbamoylsarcosine. ATP + N-Methylhydantoin + 2 H2O <=> ADP + Orthophosphate + N-Carbamoylsarcosine (R03187, EC 3.5.2.14). Catalysed by N-methylhydantoinase A: KUV85_11100; N-methylhydantoinase B: KUV85_11095.
- L-Glutamate 5-semialdehyde <=> L-Glutamate. L-Glutamate 5-semialdehyde + NAD+ + H2O <=> L-Glutamate + NADH + H+ (R00245, EC 1.2.1.88). Catalysed by 1-pyrroline-5-carboxylate dehydrogenase: pruA.
- 3'-Phosphoadenylyl sulfate <=> Adenylyl sulfate. 3'-Phosphoadenylyl sulfate + H2O <=> Adenylyl sulfate + Orthophosphate (R00508, EC 3.1.3.7). Catalysed by 3'(2'), 5'-bisphosphate nucleotidase: KUV85_10060.
- UDP-L-arabinose <=> UDP-L-arabinofuranose (R09009, EC 5.4.99.9). Catalysed by UDP-galactopyranose mutase: glf.
- sn-Glycerol 3-phosphate <=> Glycerol. sn-Glycerol 3-phosphate + H2O <=> Glycerol + Orthophosphate (R00841, EC 3.1.3.21). Catalysed by glycerol-1-phosphatase: KUV85_05535.
- sn-Glycerol 3-phosphate <=> Glycerone phosphate. sn-Glycerol 3-phosphate + NAD+ <=> Glycerone phosphate + NADH + H+ (R00842, EC 1.1.1.94). Catalysed by glycerol-3-phosphate dehydrogenase (NAD(P)+): KUV85_02395.
- sn-Glycerol 3-phosphate <=> Glycerone phosphate. sn-Glycerol 3-phosphate + NADP+ <=> Glycerone phosphate + NADPH + H+ (R00844, EC 1.1.1.94). Catalysed by glycerol-3-phosphate dehydrogenase (NAD(P)+): KUV85_02395.
- sn-Glycerol 3-phosphate <=> Glycerol. ATP + Glycerol <=> ADP + sn-Glycerol 3-phosphate (R00847, EC 2.7.1.30). Catalysed by glycerol kinase: glpK (KUV85_04740).
- sn-Glycerol 3-phosphate <=> Glycerone phosphate. sn-Glycerol 3-phosphate + FAD <=> Glycerone phosphate + FADH2 (R00848, EC 1.1.5.3). Catalysed by glycerol-3-phosphate dehydrogenase: KUV85_04745, KUV85_14005.
- Acylglycerone phosphate <=> O-Alkylglycerone phosphate. Acylglycerone phosphate + Long-chain alcohol <=> O-Alkylglycerone phosphate + Long-chain acid anion (R04311, EC 2.5.1.26). Catalysed by alkyldihydroxyacetonephosphate synthase: KUV85_14015.
- 1,2-Diacyl-sn-glycerol <=> Phosphatidate. ATP + 1,2-Diacyl-sn-glycerol <=> ADP + Phosphatidate (R02240, EC 2.7.1.107). Catalysed by diacylglycerol kinase (ATP): KUV85_05095.
- cis-4-Hydroxy-D-proline <=> 1-Pyrroline-4-hydroxy-2-carboxylate. cis-4-Hydroxy-D-proline + Oxygen <=> 1-Pyrroline-4-hydroxy-2-carboxylate + Hydrogen peroxide (R04221, EC 1.4.3.3). Catalysed by D-amino-acid oxidase: KUV85_07835.
- 1-Aminocyclopropane-1-carboxylate <=> 2-Oxobutanoate. 1-Aminocyclopropane-1-carboxylate + H2O <=> 2-Oxobutanoate + Ammonia (R00997, EC 3.5.99.7). Catalysed by 1-aminocyclopropane-1-carboxylate deaminase: KUV85_15210.
- CDP-diacylglycerol <=> Phosphatidylglycerophosphate. CDP-diacylglycerol + sn-Glycerol 3-phosphate <=> CMP + Phosphatidylglycerophosphate (R01801, EC 2.7.8.5). Catalysed by CDP-diacylglycerol---glycerol-3-phosphate 3-phosphatidyltransferase: KUV85_02780, KUV85_06005, pgsA (KUV85_06435).
- CDP-diacylglycerol + Phosphatidylglycerol <=> Cardiolipin. Phosphatidylglycerol + CDP-diacylglycerol <=> Cardiolipin + CMP (R02030, EC 2.7.8.41). Catalysed by cardiolipin synthase (CMP-forming): KUV85_05390.
- Cardiolipin <=> Phosphatidylglycerol. 2 Phosphatidylglycerol <=> Cardiolipin + Glycerol (R07390, EC 2.7.8.-). Catalysed by cardiolipin synthase A/B: KUV85_03880, KUV85_04070.
- D-Glucose 6-phosphate <=> D-Glucose. ATP + D-Glucose <=> ADP + D-Glucose 6-phosphate (R00299, EC 2.7.1.2). Catalysed by glucokinase: KUV85_03010, KUV85_03015.
- D-Glucose 6-phosphate <=> D-Fructose 6-phosphate (R00771, EC 5.3.1.9). Catalysed by glucose-6-phosphate isomerase: pgi.
- D-Glucose 6-phosphate <=> 1D-myo-Inositol 3-phosphate (R07324, EC 5.5.1.4). Catalysed by myo-inositol-1-phosphate synthase: KUV85_13345.
- D-Ornithine <=> 5-Amino-2-oxopentanoic acid. D-Ornithine + H2O + Oxygen <=> 5-Amino-2-oxopentanoic acid + Ammonia + Hydrogen peroxide (R02457, EC 1.4.3.3). Catalysed by D-amino-acid oxidase: KUV85_07835.
- Cys-Gly <=> Glycine + L-Cysteine. Cys-Gly + H2O <=> L-Cysteine + Glycine (R00899, EC 3.4.11.1, 3.4.11.2). Catalysed by leucyl aminopeptidase: KUV85_06510, KUV85_08830; aminopeptidase N: pepN (KUV85_01230).
- R-S-Cysteinylglycine <=> S-Substituted L-cysteine. R-S-Cysteinylglycine + H2O <=> S-Substituted L-cysteine + Glycine (R04951, EC 3.4.11.1, 3.4.11.2). Catalysed by leucyl aminopeptidase: KUV85_06510, KUV85_08830; aminopeptidase N: pepN.
- Glutathione disulfide <=> Glutathione. Hydrogen peroxide + 2 Glutathione <=> Glutathione disulfide + 2 H2O (R00274, EC 1.11.1.9). Catalysed by glutathione peroxidase: KUV85_12810.
- L-Asparagine <=> L-Aspartate. L-Asparagine + H2O <=> L-Aspartate + Ammonia (R00485, EC 3.5.1.1). Catalysed by L-asparaginase: KUV85_05290.
- ITP <=> IMP. ITP + H2O <=> IMP + Diphosphate (R00720, EC 3.6.1.66). Catalysed by XTP/dITP diphosphohydrolase: rdgB.
- ITP <=> IDP. ATP + IDP <=> ADP + ITP (R00722, EC 2.7.4.6). Catalysed by nucleoside-diphosphate kinase: ndk.
- Ethanol <=> Acetaldehyde. Ethanol + NAD+ <=> Acetaldehyde + NADH + H+ (R00754, EC 1.1.1.1). Catalysed by alcohol dehydrogenase, propanol-preferring: KUV85_14805.
- D-Sorbitol <=> D-Fructose. D-Sorbitol + NAD+ <=> D-Fructose + NADH + H+ (R00875, EC 1.1.1.14). Catalysed by L-iditol 2-dehydrogenase: KUV85_08190.
- Dolichyl phosphate D-mannose <=> GDP-mannose + Dolichyl phosphate. GDP-mannose + Dolichyl phosphate <=> GDP + Dolichyl phosphate D-mannose (R01009, EC 2.4.1.83). Catalysed by dolichol-phosphate mannosyltransferase: KUV85_05115.
- Butanal <=> Butanoyl-CoA. Butanal + CoA + NAD+ <=> Butanoyl-CoA + NADH + H+ (R01172, EC 1.2.1.10). Catalysed by acetaldehyde dehydrogenase: KUV85_04270.
- 5-Methylcytosine <=> Thymine. 5-Methylcytosine + H2O <=> Thymine + Ammonia (R01411, EC 3.5.4.1). Catalysed by cytosine/creatinine deaminase: KUV85_11165.
- Cob(I)alamin <=> Cobamide coenzyme. ATP + Cob(I)alamin <=> Triphosphate + Cobamide coenzyme (R01492, EC 2.5.1.17). Catalysed by cob(I)alamin adenosyltransferase: KUV85_07990; cob(I)alamin adenosyltransferase: cobO.
- Deoxycytidine <=> dCMP. dCMP + H2O <=> Deoxycytidine + Orthophosphate (R01664, EC 3.1.3.5). Catalysed by 5'-nucleotidase / UDP-sugar diphosphatase: KUV85_12455.
- Pyridoxal <=> Pyridoxamine. Pyridoxamine + H2O + Oxygen <=> Pyridoxal + Ammonia + Hydrogen peroxide (R01710, EC 1.4.3.5). Catalysed by pyridoxamine 5'-phosphate oxidase: pdxH.
- Pyridoxal <=> Pyridoxine. Pyridoxine + Oxygen <=> Pyridoxal + Hydrogen peroxide (R01711, EC 1.4.3.5). Catalysed by pyridoxamine 5'-phosphate oxidase: pdxH.
- (R)-S-Lactoylglutathione <=> (R)-Lactate. (R)-S-Lactoylglutathione + H2O <=> Glutathione + (R)-Lactate (R01736, EC 3.1.2.6). Catalysed by hydroxyacylglutathione hydrolase: KUV85_05925.
- O-Acetyl-L-homoserine <=> L-Homocysteine. O-Acetyl-L-homoserine + Thiosulfate + Thioredoxin + H+ <=> L-Homocysteine + Sulfite + Thioredoxin disulfide + Acetate (R02026). Catalysed by cystathionine gamma-synthase: KUV85_00255, KUV85_02400.
- Imidazole-4-acetaldehyde <=> Imidazole-4-acetate. Imidazole-4-acetaldehyde + NAD+ + H2O <=> Imidazole-4-acetate + NADH + H+ (R04065, EC 1.2.1.3). Catalysed by aldehyde dehydrogenase (NAD+): KUV85_01295, KUV85_09420, KUV85_16465.
- N-Methylhistamine <=> Methylimidazole acetaldehyde. N-Methylhistamine + H2O + Oxygen <=> Methylimidazole acetaldehyde + Ammonia + Hydrogen peroxide (R04674, EC 1.4.3.4). Catalysed by monoamine oxidase: KUV85_13040, KUV85_14425, KUV85_14480, KUV85_14485.
- Nicotinamide-beta-riboside <=> Nicotinamide. Nicotinamide-beta-riboside + Orthophosphate <=> Nicotinamide + alpha-D-Ribose 1-phosphate (R02294, EC 2.4.2.1). Catalysed by purine-nucleoside phosphorylase: KUV85_01330.
- Nicotinamide-beta-riboside <=> Nicotinamide D-ribonucleotide. Nicotinamide D-ribonucleotide + H2O <=> Nicotinamide-beta-riboside + Orthophosphate (R02323, EC 3.1.3.5). Catalysed by 5'-nucleotidase / UDP-sugar diphosphatase: KUV85_12455.
- Nicotinamide D-ribonucleotide <=> NAD+. NAD+ + H2O <=> AMP + Nicotinamide D-ribonucleotide (R00103, EC 3.6.1.22). Catalysed by NAD+ diphosphatase: nudC.
- Nicotinamide D-ribonucleotide <=> NAD+. ATP + Nicotinamide D-ribonucleotide <=> Diphosphate + NAD+ (R00137, EC 2.7.7.18). Catalysed by nicotinate-nucleotide adenylyltransferase: nadD.
- Nicotinamide D-ribonucleotide <=> Nicotinate D-ribonucleotide. Nicotinamide D-ribonucleotide + H2O <=> Nicotinate D-ribonucleotide + Ammonia (R02322, EC 3.5.1.42). Catalysed by nicotinamide-nucleotide amidase: KUV85_06430.
- L-Rhamnose <=> L-Rhamnulose (R02437, EC 5.3.1.14). Catalysed by L-rhamnose isomerase / sugar isomerase: rhaI (KUV85_11835).
- L-Rhamnulose <=> L-Rhamnulose 1-phosphate. ATP + L-Rhamnulose <=> ADP + L-Rhamnulose 1-phosphate (R03014, EC 2.7.1.5). Catalysed by rhamnulokinase: KUV85_11825.
- Deoxycytidine <=> Deoxyuridine. Deoxycytidine + H2O <=> Deoxyuridine + Ammonia (R02485, EC 3.5.4.5). Catalysed by cytidine deaminase: KUV85_09095.
- Deoxyuridine <=> dUMP. ATP + Deoxyuridine <=> ADP + dUMP (R02099, EC 2.7.1.21). Catalysed by thymidine kinase: KUV85_06695.
- Deoxyuridine <=> dUMP. dUMP + H2O <=> Deoxyuridine + Orthophosphate (R02102, EC 3.1.3.5). Catalysed by 5'-nucleotidase / UDP-sugar diphosphatase: KUV85_12455.
- Deoxyuridine <=> Uracil. Deoxyuridine + Orthophosphate <=> Uracil + 2-Deoxy-D-ribose 1-phosphate (R02484, EC 2.4.2.4, 2.4.2.1). Catalysed by thymidine phosphorylase: KUV85_09090; purine-nucleoside phosphorylase: KUV85_01330.
- Mannitol <=> D-Mannitol 1-phosphate. Protein N(pi)-phospho-L-histidine + Mannitol <=> Protein histidine + D-Mannitol 1-phosphate (R02704, EC 2.7.1.197). Catalysed by mannitol PTS system EIICBA or EIICB component: KUV85_08195.
- beta-D-Fructose 6-phosphate <=> alpha-D-Glucose 6-phosphate. alpha-D-Glucose 6-phosphate <=> beta-D-Fructose 6-phosphate (R02740, EC 5.3.1.9). Catalysed by glucose-6-phosphate isomerase: pgi.
- 2-Deoxy-D-ribose 5-phosphate <=> D-Glyceraldehyde 3-phosphate. 2-Deoxy-D-ribose 5-phosphate <=> D-Glyceraldehyde 3-phosphate + Acetaldehyde (R01066, EC 4.1.2.4). Catalysed by deoxyribose-phosphate aldolase: deoC (KUV85_01300).
- 3-Oxoacyl-[acyl-carrier protein] <=> (3R)-3-Hydroxyacyl-[acyl-carrier protein]. (3R)-3-Hydroxyacyl-[acyl-carrier protein] + NADP+ <=> 3-Oxoacyl-[acyl-carrier protein] + NADPH + H+ (R02767, EC 1.1.1.100). Catalysed by 3-oxoacyl-[acyl-carrier protein] reductase: fabG, KUV85_03980, KUV85_04325, KUV85_04750, KUV85_04780, KUV85_14535, KUV85_14905.
- UDP-N-acetylmuramoyl-L-alanine <=> UDP-N-acetylmuramoyl-L-alanyl-D-glutamate. ATP + UDP-N-acetylmuramoyl-L-alanine + D-Glutamate <=> ADP + Orthophosphate + UDP-N-acetylmuramoyl-L-alanyl-D-glutamate (R02783, EC 6.3.2.9). Catalysed by UDP-N-acetylmuramoylalanine--D-glutamate ligase: murD (KUV85_03395).
- UDP-N-acetylmuramoyl-L-alanyl-gamma-D-glutamyl-L-lysine <=> UDPMurNAc(oyl-L-Ala-D-gamma-Glu-L-Lys-D-Ala-D-Ala). ATP + UDP-N-acetylmuramoyl-L-alanyl-gamma-D-glutamyl-L-lysine + D-Alanyl-D-alanine <=> ADP + Orthophosphate + UDPMurNAc(oyl-L-Ala-D-gamma-Glu-L-Lys-D-Ala-D-Ala) (R04573, EC 6.3.2.10). Catalysed by UDP-N-acetylmuramoyl-tripeptide--D-alanyl-D-alanine ligase: murF.
- UDPMurNAc(oyl-L-Ala-D-gamma-Glu-L-Lys-D-Ala-D-Ala) <=> MurAc(oyl-L-Ala-D-gamma-Glu-L-Lys-D-Ala-D-Ala)-diphospho-undecaprenol. UDPMurNAc(oyl-L-Ala-D-gamma-Glu-L-Lys-D-Ala-D-Ala) + di-trans,poly-cis-Undecaprenyl phosphate <=> UMP + MurAc(oyl-L-Ala-D-gamma-Glu-L-Lys-D-Ala-D-Ala)-diphospho-undecaprenol (R05629, EC 2.7.8.13). Catalysed by phospho-N-acetylmuramoyl-pentapeptide-transferase: mraY.
- MurAc(oyl-L-Ala-D-gamma-Glu-L-Lys-D-Ala-D-Ala)-diphospho-undecaprenol <=> Undecaprenyl-diphospho-N-acetylmuramoyl-(N-acetylglucosamine)-L-alanyl-gamma-D-glutamyl-L-lysyl-D-alanyl-D-alanine. MurAc(oyl-L-Ala-D-gamma-Glu-L-Lys-D-Ala-D-Ala)-diphospho-undecaprenol + UDP-N-acetyl-alpha-D-glucosamine <=> Undecaprenyl-diphospho-N-acetylmuramoyl-(N-acetylglucosamine)-L-alanyl-gamma-D-glutamyl-L-lysyl-D-alanyl-D-alanine + UDP (R05662, EC 2.4.1.227). Catalysed by UDP-N-acetylglucosamine--N-acetylmuramyl-(pentapeptide) pyrophosphoryl-undecaprenol N-acetylglucosamine transferase: murG.
- XTP <=> Xanthosine 5'-phosphate. XTP + H2O <=> Xanthosine 5'-phosphate + Diphosphate (R02720, EC 3.6.1.66). Catalysed by XTP/dITP diphosphohydrolase: rdgB.
- 5-Hydroxyindoleacetaldehyde <=> Serotonin. Serotonin + H2O + Oxygen <=> 5-Hydroxyindoleacetaldehyde + Ammonia + Hydrogen peroxide (R02908, EC 1.4.3.4). Catalysed by monoamine oxidase: KUV85_13040, KUV85_14425, KUV85_14480, KUV85_14485.
- Pantetheine <=> Pantetheine 4'-phosphate. ATP + Pantetheine <=> ADP + Pantetheine 4'-phosphate (R02971, EC 2.7.1.33). Catalysed by type I pantothenate kinase: coaA; type III pantothenate kinase: KUV85_15665.
- UDP-N-acetylmuramoyl-L-alanine <=> UDP-N-acetylmuramate. ATP + UDP-N-acetylmuramate + L-Alanine <=> ADP + Orthophosphate + UDP-N-acetylmuramoyl-L-alanine (R03193, EC 6.3.2.8). Catalysed by UDP-N-acetylmuramate--alanine ligase: murC (KUV85_03410).
- O-Acetyl-L-homoserine <=> L-Cystathionine. O-Acetyl-L-homoserine + L-Cysteine <=> L-Cystathionine + Acetate (R03217, EC 2.5.1.48). Catalysed by cystathionine gamma-synthase: KUV85_00255, KUV85_02400.
- 4-Trimethylammoniobutanal <=> 4-Trimethylammoniobutanoate. 4-Trimethylammoniobutanal + NAD+ + H2O <=> 4-Trimethylammoniobutanoate + NADH + H+ (R03283, EC 1.2.1.3). Catalysed by aldehyde dehydrogenase (NAD+): KUV85_01295, KUV85_09420, KUV85_16465.
- 3-Hydroxyphenylacetate <=> 3,4-Dihydroxyphenylacetate. 3-Hydroxyphenylacetate + Oxygen + NADH + H+ <=> 3,4-Dihydroxyphenylacetate + NAD+ + H2O (R03299, EC 1.14.14.9). Catalysed by 4-hydroxyphenylacetate 3-monooxygenase: KUV85_11685.
- 2-Carboxy-2,5-dihydro-5-oxofuran-2-acetate <=> 3-Carboxy-cis,cis-muconate (R03307, EC 5.5.1.2). Catalysed by 3-carboxy-cis,cis-muconate cycloisomerase: KUV85_14690.
- 3-Carboxy-cis,cis-muconate <=> 3,4-Dihydroxybenzoate. 3,4-Dihydroxybenzoate + Oxygen <=> 3-Carboxy-cis,cis-muconate (R01631, EC 1.13.11.3). Catalysed by protocatechuate 3,4-dioxygenase, alpha subunit: pcaG (KUV85_14685); protocatechuate 3,4-dioxygenase, beta subunit: pcaH (KUV85_14680).
- 2-Carboxy-2,5-dihydro-5-oxofuran-2-acetate <=> 2-Oxo-2,3-dihydrofuran-5-acetate. 2-Carboxy-2,5-dihydro-5-oxofuran-2-acetate <=> 2-Oxo-2,3-dihydrofuran-5-acetate + CO2 (R03470, EC 4.1.1.44). Catalysed by 4-carboxymuconolactone decarboxylase: KUV85_16480; 3-oxoadipate enol-lactonase / 4-carboxymuconolactone decarboxylase: pcaC.
- Cyanate <=> Carbamate. Cyanate + H+ + HCO3- <=> CO2 + Carbamate (R03546, EC 4.2.1.104). Catalysed by cyanate lyase: cynS (KUV85_13085).
- Carbamate <=> Carbamoyl phosphate. ATP + Carbamate <=> ADP + Carbamoyl phosphate (R01395, EC 2.7.2.2, 6.3.5.5). Catalysed by carbamate kinase: KUV85_11080; carbamoyl-phosphate synthase large subunit: carB; carbamoyl-phosphate synthase small subunit: carA.
- D-Allose 6-phosphate <=> D-Allulose 6-phosphate (R09030, EC 5.3.1.6). Catalysed by ribose 5-phosphate isomerase B: KUV85_01360.
- L-Selenocysteine <=> L-Alanine + Hydrogen selenide. L-Selenocysteine + Reduced acceptor <=> Hydrogen selenide + L-Alanine + Acceptor (R03599, EC 4.4.1.16). Catalysed by cysteine desulfurase / selenocysteine lyase: KUV85_04675.
- Aminoacetone <=> Methylglyoxal. Aminoacetone + H2O + Oxygen <=> Methylglyoxal + Ammonia + Hydrogen peroxide (R02529, EC 1.4.3.4). Catalysed by monoamine oxidase: KUV85_13040, KUV85_14425, KUV85_14480, KUV85_14485.
- Phylloquinone <=> Phylloquinol. Phylloquinone + NADH + H+ <=> Phylloquinol + NAD+ (R03816, EC 1.6.5.2). Catalysed by NAD(P)H dehydrogenase (quinone): KUV85_14240; NAD(P)H dehydrogenase (quinone): KUV85_15915.
- Glutaminyl-tRNA <=> L-Glutamyl-tRNA(Gln). Glutaminyl-tRNA + L-Glutamate + Orthophosphate + ADP <=> L-Glutamyl-tRNA(Gln) + L-Glutamine + ATP + H2O (R03905, EC 6.3.5.7). Catalysed by aspartyl-tRNA(Asn)/glutamyl-tRNA(Gln) amidotransferase subunit A: gatA (KUV85_01885); aspartyl-tRNA(Asn)/glutamyl-tRNA(Gln) amidotransferase subunit B: gatB (KUV85_01890); aspartyl-tRNA(Asn)/glutamyl-tRNA(Gln) amidotransferase subunit C: gatC (KUV85_01880).
- 3-Hydroxyisovaleryl-CoA <=> 3-Methylcrotonyl-CoA. 3-Hydroxyisovaleryl-CoA <=> 3-Methylcrotonyl-CoA + H2O (R04137, EC 4.2.1.17). Catalysed by enoyl-CoA hydratase: KUV85_02750, KUV85_08620; 3-hydroxyacyl-CoA dehydrogenase / enoyl-CoA hydratase / 3-hydroxybutyryl-CoA epimerase: KUV85_12725.
- (2S,3S)-3-Hydroxy-2-methylbutanoyl-CoA <=> 2-Methylacetoacetyl-CoA. (2S,3S)-3-Hydroxy-2-methylbutanoyl-CoA + NAD+ <=> 2-Methylacetoacetyl-CoA + NADH + H+ (R04203, EC 1.1.1.35). Catalysed by 3-hydroxyacyl-CoA dehydrogenase / enoyl-CoA hydratase / 3-hydroxybutyryl-CoA epimerase: KUV85_12725.
- (2S,3S)-3-Hydroxy-2-methylbutanoyl-CoA <=> 2-Methylbut-2-enoyl-CoA. (2S,3S)-3-Hydroxy-2-methylbutanoyl-CoA <=> 2-Methylbut-2-enoyl-CoA + H2O (R04204, EC 4.2.1.17). Catalysed by enoyl-CoA hydratase: KUV85_02750, KUV85_08620; 3-hydroxyacyl-CoA dehydrogenase / enoyl-CoA hydratase / 3-hydroxybutyryl-CoA epimerase: KUV85_12725.
- 2-Methylbut-2-enoyl-CoA <=> (S)-2-Methylbutanoyl-CoA. (S)-2-Methylbutanoyl-CoA + Acceptor <=> 2-Methylbut-2-enoyl-CoA + Reduced acceptor (R03172, EC 1.3.8.5, 1.3.8.7). Catalysed by acyl-CoA dehydrogenase: KUV85_04880, KUV85_06635, KUV85_09450, KUV85_12690, KUV85_14720, KUV85_14790, KUV85_15030; short-chain 2-methylacyl-CoA dehydrogenase: KUV85_01440.
- 4-Hydroxyphenylethanol <=> 4-Hydroxyphenylacetaldehyde. 4-Hydroxyphenylethanol + NAD+ <=> 4-Hydroxyphenylacetaldehyde + NADH + H+ (R04304, EC 1.1.1.90). Catalysed by aryl-alcohol dehydrogenase: KUV85_03135.
- Phenylpropanoate <=> cis-3-(Carboxy-ethyl)-3,5-cyclo-hexadiene-1,2-diol. Phenylpropanoate + Oxygen + NADH + H+ <=> cis-3-(Carboxy-ethyl)-3,5-cyclo-hexadiene-1,2-diol + NAD+ (R06782, EC 1.14.12.19). Catalysed by 3-phenylpropionate/trans-cinnamate dioxygenase ferredoxin reductase component: KUV85_02280; 3-phenylpropionate/trans-cinnamate dioxygenase ferredoxin component: KUV85_04665.
- 5-Hydroxyindoleacetaldehyde <=> 5-Hydroxyindoleacetate. 5-Hydroxyindoleacetaldehyde + NAD+ + H2O <=> 5-Hydroxyindoleacetate + H+ + NADH (R04903, EC 1.2.1.3). Catalysed by aldehyde dehydrogenase (NAD+): KUV85_01295, KUV85_09420, KUV85_16465.
- 5-Hydroxykynurenamine <=> 4,6-Dihydroxyquinoline. 5-Hydroxykynurenamine + H2O + Oxygen <=> 4,6-Dihydroxyquinoline + Ammonia + Hydrogen peroxide + H2O (R04908, EC 1.4.3.4). Catalysed by monoamine oxidase: KUV85_13040, KUV85_14425, KUV85_14480, KUV85_14485.
- L-Selenocysteine <=> L-Selenocystathionine. O-Phosphorylhomoserine + L-Selenocysteine <=> L-Selenocystathionine + Orthophosphate (R04944, EC 2.5.1.48). Catalysed by cystathionine gamma-synthase: KUV85_00255, KUV85_02400.
- Selenohomocysteine <=> L-Selenomethionine. Selenohomocysteine + 5-Methyltetrahydropteroyltri-L-glutamate <=> L-Selenomethionine + Tetrahydropteroyltri-L-glutamate (R09365, EC 2.1.1.13). Catalysed by 5-methyltetrahydrofolate--homocysteine methyltransferase: metH.
- L-Selenomethionine <=> Selenomethionyl-tRNA(Met). ATP + L-Selenomethionine + tRNA(Met) <=> AMP + Diphosphate + Selenomethionyl-tRNA(Met) (R04773, EC 6.1.1.10). Catalysed by methionyl-tRNA synthetase: metG (KUV85_01245).
- L-Selenocysteine <=> L-Selenocystathionine. O-Succinyl-L-homoserine + L-Selenocysteine <=> L-Selenocystathionine + Succinate (R04946, EC 2.5.1.48). Catalysed by cystathionine gamma-synthase: KUV85_00255, KUV85_02400.
- trans-3-Chloroacrylic acid <=> trans-3-Chloroallyl aldehyde. trans-3-Chloroallyl aldehyde + H2O <=> trans-3-Chloroacrylic acid + 2 H+ (R05237, EC 1.2.1.3). Catalysed by aldehyde dehydrogenase (NAD+): KUV85_01295, KUV85_09420, KUV85_16465.
- trans-3-Chloroallyl aldehyde <=> trans-3-Chloro-2-propene-1-ol. trans-3-Chloro-2-propene-1-ol + NAD+ <=> trans-3-Chloroallyl aldehyde + NADH + H+ (R05233, EC 1.1.1.1). Catalysed by alcohol dehydrogenase, propanol-preferring: KUV85_14805.
- trans-3-Chloro-2-propene-1-ol <=> trans-1,3-Dichloropropene. trans-1,3-Dichloropropene + H2O <=> trans-3-Chloro-2-propene-1-ol + Hydrochloric acid (R05367, EC 3.8.1.5). Catalysed by haloalkane dehalogenase: KUV85_10700, KUV85_13650.
- cis-3-Chloroacrylic acid <=> cis-3-Chloroallyl aldehyde. cis-3-Chloroallyl aldehyde + H2O <=> cis-3-Chloroacrylic acid + 2 H+ (R05238, EC 1.2.1.3). Catalysed by aldehyde dehydrogenase (NAD+): KUV85_01295, KUV85_09420, KUV85_16465.
- cis-3-Chloroallyl aldehyde <=> cis-3-Chloro-2-propene-1-ol. cis-3-Chloro-2-propene-1-ol + NAD+ <=> cis-3-Chloroallyl aldehyde + NADH + H+ (R05234, EC 1.1.1.1). Catalysed by alcohol dehydrogenase, propanol-preferring: KUV85_14805.
- cis-3-Chloro-2-propene-1-ol <=> cis-1,3-Dichloropropene. cis-1,3-Dichloropropene + H2O <=> cis-3-Chloro-2-propene-1-ol + Hydrochloric acid (R05368, EC 3.8.1.5). Catalysed by haloalkane dehalogenase: KUV85_10700, KUV85_13650.
- Chloroacetic acid <=> Chloroacetaldehyde. Chloroacetaldehyde + NAD+ + H2O <=> Chloroacetic acid + NADH + H+ (R05286, EC 1.2.1.3). Catalysed by aldehyde dehydrogenase (NAD+): KUV85_01295, KUV85_09420, KUV85_16465.
- 2-Chloroethanol <=> 1,2-Dichloroethane. 1,2-Dichloroethane + H2O <=> 2-Chloroethanol + Hydrochloric acid (R05284, EC 3.8.1.5). Catalysed by haloalkane dehalogenase: KUV85_10700, KUV85_13650.
- Chloroacetic acid <=> Glycolate. Chloroacetic acid + H2O <=> Glycolate + Hydrochloric acid (R05287, EC 3.8.1.2). Catalysed by 2-haloacid dehalogenase: KUV85_06585.
- cis-2-Chloro-4-carboxymethylenebut-2-en-1,4-olide <=> 2-Chloromaleylacetate. cis-2-Chloro-4-carboxymethylenebut-2-en-1,4-olide + H2O <=> 2-Chloromaleylacetate (R05511, EC 3.1.1.45). Catalysed by carboxymethylenebutenolidase: KUV85_14860.
- Cobalt-precorrin 3 <=> Cobalt-precorrin 4. Cobalt-precorrin 3 + S-Adenosyl-L-methionine <=> Cobalt-precorrin 4 + S-Adenosyl-L-homocysteine (R05809, EC 2.1.1.131). Catalysed by precorrin-2 C20-methyltransferase / precorrin-3B C17-methyltransferase: cobJ.
- L-Allothreonine <=> Glycine. L-Allothreonine <=> Glycine + Acetaldehyde (R06171, EC 4.1.2.48). Catalysed by threonine aldolase: KUV85_03085.
- 2-Fluorobenzoate <=> 2-Fluorocyclohexadiene-cis,cis-1,2-diol-1-carboxylate. 2-Fluorobenzoate + NADH + H+ + Oxygen <=> 2-Fluorocyclohexadiene-cis,cis-1,2-diol-1-carboxylate + NAD+ (R08100, EC 1.14.12.10). Catalysed by benzoate/toluate 1,2-dioxygenase subunit alpha: benA; benzoate/toluate 1,2-dioxygenase subunit beta: benB.
- 3-Fluorobenzoate <=> 5-Fluorocyclohexadiene-cis,cis-1,2-diol-1-carboxylate. 3-Fluorobenzoate + NADH + H+ + Oxygen <=> 5-Fluorocyclohexadiene-cis,cis-1,2-diol-1-carboxylate + NAD+ (R08109, EC 1.14.12.10). Catalysed by benzoate/toluate 1,2-dioxygenase subunit alpha: benA; benzoate/toluate 1,2-dioxygenase subunit beta: benB.
- 4-Fluorocatechol <=> 3-Fluoro-cis,cis-muconate. 4-Fluorocatechol + Oxygen <=> 3-Fluoro-cis,cis-muconate (R08115, EC 1.13.11.1). Catalysed by catechol 1,2-dioxygenase: catA.
- 4-Fluoromuconolactone <=> 2-Maleylacetate. 4-Fluoromuconolactone + H2O <=> 2-Maleylacetate + Hydrofluoric acid (R08121, EC 3.1.1.45). Catalysed by carboxymethylenebutenolidase: KUV85_14860.
- 4-Fluorobenzoate <=> 4-Fluorocyclohexadiene-cis,cis-1,2-diol-1-carboxylate. 4-Fluorobenzoate + NADH + H+ + Oxygen <=> 4-Fluorocyclohexadiene-cis,cis-1,2-diol-1-carboxylate + NAD+ (R08110, EC 1.14.12.10). Catalysed by benzoate/toluate 1,2-dioxygenase subunit alpha: benA; benzoate/toluate 1,2-dioxygenase subunit beta: benB.
- (S)-2-Aminobutanoate <=> 2-Oxobutanoate. (S)-2-Aminobutanoate + 2-Oxoglutarate <=> 2-Oxobutanoate + L-Glutamate (R10991, EC 2.6.1.42). Catalysed by branched-chain amino acid aminotransferase: KUV85_02075, KUV85_06045.
- Acyl-[acyl-carrier protein] + Malonyl-[acyl-carrier protein] <=> 3-Oxoacyl-[acyl-carrier protein] + CO2 + Acyl-carrier protein (R02768, EC 2.3.1.179). Catalysed by 3-oxoacyl-[acyl-carrier-protein] synthase II: KUV85_07385.
- 1,3,4,6-Tetrachloro-1,4-cyclohexadiene + H2O <=> 2,4,5-Trichloro-2,5-cyclohexadiene-1-ol + Hydrochloric acid (R05369, EC 3.8.1.5). Catalysed by haloalkane dehalogenase: KUV85_10700, KUV85_13650.
- 2,4,5-Trichloro-2,5-cyclohexadiene-1-ol + H2O <=> 2,5-Dichloro-2,5-cyclohexadiene-1,4-diol + Hydrochloric acid (R05370, EC 3.8.1.5). Catalysed by haloalkane dehalogenase: KUV85_10700, KUV85_13650.

Other genes on the map
- KUV85_11170: nuclear transport factor 2 family protein [K01822; EC 5.3.3.1]
- KUV85_11490: nuclear transport factor 2 family protein [K01822; EC 5.3.3.1]
- atpB (KUV85_08055): F0F1 ATP synthase subunit A [K02108]
- KUV85_08045: F0F1 ATP synthase subunit B [K02109]
- KUV85_08050: ATP synthase F0 subunit C [K02110]
- atpA (KUV85_08035): F0F1 ATP synthase subunit alpha [K02111; EC 7.1.2.2, 7.2.2.1]
- atpD (KUV85_08025): F0F1 ATP synthase subunit beta [K02112; EC 7.1.2.2, 7.2.2.1]
- KUV85_08040: F0F1 ATP synthase subunit delta [K02113]
- KUV85_08020: F0F1 ATP synthase subunit epsilon [K02114]
- KUV85_08030: F0F1 ATP synthase subunit gamma [K02115]
- ctaD (KUV85_03170): cytochrome c oxidase subunit I [K02274; EC 7.1.1.9]
- coxB (KUV85_03165): cytochrome c oxidase subunit II [K02275; EC 7.1.1.9]
- KUV85_03200: heme-copper oxidase subunit III [K02276; EC 7.1.1.9]
- KUV85_03375: penicillin-binding protein 2 [K03587; EC 3.4.16.4]
- KUV85_10835: NAD(P)/FAD-dependent oxidoreductase [K03885; EC 1.6.5.9]
- KUV85_03195: c-type cytochrome [K03889; EC 7.1.1.8]
- KUV85_03190: Rieske (2Fe-2S) protein [K03890; EC 7.1.1.8]
- KUV85_03185: cytochrome bc complex cytochrome b subunit [K03891; EC 7.1.1.8]
- KUV85_12915: penicillin-binding protein 2 [K05364]
- mrdA (KUV85_01750): penicillin-binding protein 2 [K05515; EC 3.4.16.4]
- dacB (KUV85_15520): D-alanyl-D-alanine carboxypeptidase/D-alanyl-D-alanine-endopeptidase [K07259; EC 3.4.16.4, 3.4.21.-]
- KUV85_08245: acyl-CoA desaturase [K22769; EC 1.14.19.-]
- KUV85_11445: acyl-CoA desaturase [K22769; EC 1.14.19.-]
- KUV85_08250: ferredoxin reductase [K22770]
- KUV85_08525: ferredoxin reductase [K22770]
- KUV85_11440: ferredoxin reductase [K22770]
- KUV85_03175: cytochrome c oxidase subunit 4 [K27109; EC 7.1.1.9]

Modules complete in this genome
- Valine/isoleucine biosynthesis, pyruvate => valine / 2-oxobutanoate => isoleucine (M00019)
- Serine biosynthesis, glycerate-3P => serine (M00020)
- Tetrahydrofolate biosynthesis, GTP => THF (M00126)
- Histidine biosynthesis, PRPP => histidine (M00026)
- Ornithine biosynthesis, glutamate => ornithine (M00028)
- De novo purine biosynthesis, PRPP + glutamine => IMP (M00048)
- Adenine ribonucleotide biosynthesis, IMP => ADP,ATP (M00049)
- Guanine ribonucleotide biosynthesis, IMP => GDP,GTP (M00050)
- Pyrimidine ribonucleotide biosynthesis, UMP => UDP/UTP,CDP/CTP (M00052)
- Ectoine biosynthesis, aspartate => ectoine (M00033)
- beta-Oxidation, acyl-CoA synthesis (M00086)
- C1-unit interconversion, prokaryotes (M00140)
- NADH:quinone oxidoreductase, prokaryotes (M00144)
- Citrate cycle, first carbon oxidation, oxaloacetate => 2-oxoglutarate (M00010)
- Citrate cycle, second carbon oxidation, 2-oxoglutarate => oxaloacetate (M00011)
- Glycolysis, core module involving three-carbon compounds (M00002)
- Gluconeogenesis, oxaloacetate => fructose-6P (M00003)
- Pentose phosphate pathway (Pentose phosphate cycle) (M00004)
- PRPP biosynthesis, ribose-5P => PRPP (M00005)
- Pentose phosphate pathway, oxidative phase, glucose-6P => ribulose-5P (M00006)
- Glycolysis (Embden-Meyerhof pathway), glucose => pyruvate (M00001)
- NAD biosynthesis, aspartate => quinolinate => NAD (M00115)
- Pentose phosphate pathway, non-oxidative phase, fructose-6P => ribose-5P (M00007)
- Citrate cycle (TCA cycle, Krebs cycle) (M00009)
- Proline biosynthesis, glutamate => proline (M00015)
- Lysine biosynthesis, succinyl-DAP pathway, aspartate => lysine (M00016)
- Threonine biosynthesis, aspartate => homoserine => threonine (M00018)
- Coenzyme A biosynthesis, pantothenate => CoA (M00120)
- Cobalamin biosynthesis, cobyrinate a,c-diamide => cobalamin (M00122)
- Biotin biosynthesis, pimeloyl-ACP/CoA => biotin (M00123)
- Propanoyl-CoA metabolism, propanoyl-CoA => succinyl-CoA (M00741)
- Cytochrome bc1 complex respiratory unit (M00151)
- Cytochrome c oxidase, prokaryotes (M00155)
- Betaine biosynthesis, choline => betaine (M00555)
- Glycine cleavage system (M00621)
- Isoleucine biosynthesis, threonine => 2-oxobutanoate => isoleucine (M00570)
- F-type ATPase, prokaryotes and chloroplasts (M00157)
- Leucine biosynthesis, 2-oxoisovalerate => 2-oxoisocaproate (M00432)
- Fatty acid biosynthesis, initiation (M00082)
- Pyruvate oxidation, pyruvate => acetyl-CoA (M00307)
- beta-Oxidation (M00087)
- Arginine biosynthesis, ornithine => arginine (M00844)
- Siroheme biosynthesis, glutamyl-tRNA => siroheme (M00846)
- Lipoic acid biosynthesis, plants and bacteria, octanoyl-ACP => dihydrolipoyl-E2/H (M00881)
- Proline degradation, proline => glutamate (M00970)
- Proline metabolism (M00972)
- Heme biosynthesis, bacteria, glutamyl-tRNA => coproporphyrin III => heme (M00926)
- UDP-GlcNAc biosynthesis, prokaryotes, Fru-6P => UDP-GlcNAc (M00909)
- Pyridoxal phosphate biosynthesis, R5P + glyceraldehyde-3P + glutamine => pyridoxal-P (M00916)
- UDP-MurNAc biosynthesis, Fru-6P => UDP-MurNAc (M00995)
- Ornithine-ammonia cycle (M00978)
- UDP-Galf biosynthesis, UDP-Glc => UDP-Galf (M01004)
- GDP-Man biosynthesis, Fru-6P => GDP-Man (M01000)

Related pathways
- Glycolysis / Gluconeogenesis; Citrate cycle (TCA cycle); Pentose phosphate pathway; Pentose and glucuronate interconversions; Fructose and mannose metabolism; Galactose metabolism; Ascorbate and aldarate metabolism; Fatty acid biosynthesis; Fatty acid degradation; Steroid biosynthesis; Secondary bile acid biosynthesis; Ubiquinone and other terpenoid-quinone biosynthesis; Oxidative phosphorylation; Arginine biosynthesis; Purine metabolism; Pyrimidine metabolism; Alanine, aspartate and glutamate metabolism; Glycine, serine and threonine metabolism; Monobactam biosynthesis; Cysteine and methionine metabolism; Valine, leucine and isoleucine degradation; Valine, leucine and isoleucine biosynthesis; Lysine biosynthesis; Lysine degradation; Penicillin and cephalosporin biosynthesis; Arginine and proline metabolism; Carbapenem biosynthesis; Histidine metabolism; Tyrosine metabolism; Phenylalanine metabolism; Chlorocyclohexane and chlorobenzene degradation; Benzoate degradation; Fluorobenzoate degradation; Tryptophan metabolism; Phenylalanine, tyrosine and tryptophan biosynthesis; Novobiocin biosynthesis; beta-Alanine metabolism; Taurine and hypotaurine metabolism; Selenocompound metabolism; Cyanoamino acid metabolism; D-Amino acid metabolism; Glutathione metabolism; Starch and sucrose metabolism; Other types of O-glycan biosynthesis; Mannose type O-glycan biosynthesis; Amino sugar and nucleotide sugar metabolism; Streptomycin biosynthesis; Polyketide sugar unit biosynthesis; O-Antigen nucleotide sugar biosynthesis; O-Antigen repeat unit biosynthesis; Exopolysaccharide biosynthesis; Peptidoglycan biosynthesis; Teichoic acid biosynthesis; Glycerolipid metabolism; Inositol phosphate metabolism; Glycerophospholipid metabolism; alpha-Linolenic acid metabolism; Sphingolipid metabolism; Pyruvate metabolism; Dioxin degradation; Xylene degradation; Toluene degradation; Chloroalkane and chloroalkene degradation; Naphthalene degradation; Aminobenzoate degradation; Glyoxylate and dicarboxylate metabolism; Propanoate metabolism; Styrene degradation; Butanoate metabolism; C5-Branched dibasic acid metabolism; One carbon pool by folate; Methane metabolism; Thiamine metabolism; Riboflavin metabolism; Vitamin B6 metabolism; Nicotinate and nicotinamide metabolism; Pantothenate and CoA biosynthesis; Biotin metabolism; Lipoic acid metabolism; Folate biosynthesis; Porphyrin metabolism; Terpenoid backbone biosynthesis; Limonene degradation; Pinene, camphor and geraniol degradation; Nitrogen metabolism; Sulfur metabolism; Caprolactam degradation; Degradation of flavonoids; Steroid degradation; Biosynthesis of unsaturated fatty acids
